Lactobacillus fuchuensis DSM 14340 = JCM 11249 (Tjmoutinho/Lactobacillus): Pyruvate metabolism
Organism: Latilactobacillus fuchuensis DSM 14340 = JCM 11249
9 reactions and 16 genes.
The model file names no subsystems; reactions are grouped by the subsystem or pathway that their identifiers have in BiGG, VMH, KEGG or MetaCyc, so a group may be only a fragment of its pathway.

reaction | equation | compartment | EC | gene rule | PMID
rxn00162_c: oxaloacetate carboxy-lyase (pyruvate-forming) | Oxaloacetate + H+ → CO2 + Pyruvate | cytosol | 1.1.1.38, 1.1.1.40, 4.1.1.112 | 1423747_._3_._peg_._1592 or 1423747_._3_._peg_._1584 or 1423747_._3_._peg_._1585 or 1423747_._3_._peg_._999 | -
rxn00152_c: Pyruvate:oxygen 2-oxidoreductase (phosphorylating) | O2 + Phosphate + Pyruvate + H+ → CO2 + H2O2 + Acetylphosphate | cytosol | 1.2.3.3 | 1423747_._3_._peg_._1614 or 1423747_._3_._peg_._207 | -
rxn00230_c: diphosphate:acetate phosphotransferase | PPi + Acetate ⇌ Phosphate + Acetylphosphate | cytosol | 2.7.2.12 | 1423747_._3_._peg_._1814 or 1423747_._3_._peg_._1849 | -
rxn00145_c: (S)-Lactate:ferricytochrome-c 2-oxidoreductase | 2 Cytochrome c3+ + L-Lactate ⇌ Pyruvate + 2 H+ + 2 Cytochrome c2+ | cytosol | 1.1.2.3 | 1423747_._3_._peg_._1798 or 1423747_._3_._peg_._184 | -
rxn00151_c: ATP:pyruvate,phosphate phosphotransferase | ATP + Phosphate + Pyruvate ⇌ PPi + AMP + Phosphoenolpyruvate + 2 H+ | cytosol | 2.7.9.1 | 1423747_._3_._peg_._1687 | -
rxn00157_c: Acetyl-CoA:formate C-acetyltransferase | Acetyl-CoA + Formate ⇌ CoA + Pyruvate | cytosol | 2.3.1.54 | 1423747_._3_._peg_._938 or 1423747_._3_._peg_._939 | -
rxn00159_c: (S)-malate:NAD+ oxidoreductase (decarboxylating) | NAD + L-Malate → NADH + CO2 + Pyruvate | cytosol | 1.1.1.38, 1.1.1.39 | 1423747_._3_._peg_._1502 | -
rxn00161_c: (S)-Malate:NADP+ oxidoreductase(oxaloacetate-decarboxylating) | NADP + L-Malate → NADPH + CO2 + Pyruvate | cytosol | 1.1.1.40 | 1423747_._3_._peg_._792 | -
rxn00542_c: (S)-lactate acetaldehyde-lyase (formate-forming) | L-Lactate ⇌ Formate + Acetaldehyde | cytosol | 4.1.2.36 | 1423747_._3_._peg_._1898 | -

Genes: 1423747_._3_._peg_._1614, 1423747_._3_._peg_._207, 1423747_._3_._peg_._1592, 1423747_._3_._peg_._1584, 1423747_._3_._peg_._1585, 1423747_._3_._peg_._999, 1423747_._3_._peg_._1798, 1423747_._3_._peg_._184, 1423747_._3_._peg_._1687, 1423747_._3_._peg_._1502, 1423747_._3_._peg_._1814, 1423747_._3_._peg_._1849, 1423747_._3_._peg_._792, 1423747_._3_._peg_._1898, 1423747_._3_._peg_._938, 1423747_._3_._peg_._939